Glycerophospholipid metabolism in an organism or community that the file does not name
Subsystem of allOutput (diCenzo-GC/S_meliloti_pSymA_swapping), a genome-scale metabolic model of an organism or community that the file does not name. It holds 6 reactions and 7 genes.
The model file names no subsystems; reactions are grouped by the subsystem or pathway that their identifiers have in BiGG, VMH, KEGG or MetaCyc, so a group may be only a fragment of its pathway.

1. sn-Glycero-3-phosphocholine glycerophosphohydrolase (rxn00758_c0), EC 3.1.4.2, 3.1.4.46
   H2O + Glycerophosphocholine -> Choline + Glycerol-3-phosphate  (cytosol)
   Genes: Annotated_BL225C.CDS.7954 or Annotated_BL225C.CDS.8264 or Annotated_BL225C.CDS.9926 or Annotated_BL225C.CDS.7843

2. sn-Glycerol-3-phosphate:NAD+ 2-oxidoreductase (rxn00611_c0), EC 1.1.1.8, 1.1.1.94
   NAD + Glycerol-3-phosphate <-> NADH + H+ + Glycerone-phosphate  (cytosol)
   Genes: Annotated_BL225C.CDS.10038

3. sn-Glycerol-3-phosphate:NADP+ 2-oxidoreductase (rxn00612_c0), EC 1.1.1.94
   NADP + Glycerol-3-phosphate <-> NADPH + H+ + Glycerone-phosphate  (cytosol)
   Genes: Annotated_BL225C.CDS.10038

4. sn-Glycerol-3-phosphate:(acceptor) 2-oxidoreductase (rxn00616_c0), EC 1.1.5.3, 1.1.99.5
   FAD + Glycerol-3-phosphate <-> FADH2 + Glycerone-phosphate  (cytosol)
   Genes: Annotated_BL225C.CDS.9976

5. CDP-diacylglycerol:choline O-phosphatidyltransferase (rxn06971), EC 2.7.8.24
   Choline + CDP-1,2-dioctadec-11-enoylglycerol <-> Lecithin + CMP  (cytosol)
   Genes: Annotated_BL225C.CDS.8558

6. sn-Glycero-3-phosphoethanolamine glycerophosphohydrolase (rxn01073_c0), EC 3.1.4.2, 3.1.4.46
   H2O + Glycerophosphoethanolamine -> Aminoethanol + Glycerol-3-phosphate  (cytosol)
   Genes: Annotated_BL225C.CDS.7954 or Annotated_BL225C.CDS.8264 or Annotated_BL225C.CDS.9926 or Annotated_BL225C.CDS.7843

Genes: Annotated_BL225C.CDS.8558, Annotated_BL225C.CDS.10038, Annotated_BL225C.CDS.9976, Annotated_BL225C.CDS.7954, Annotated_BL225C.CDS.8264, Annotated_BL225C.CDS.9926, Annotated_BL225C.CDS.7843